Lysine degradation in an organism or community that the file does not name
Subsystem of Model Exported from COBRA Toolbox (emilpaulitz/PCM), a genome-scale metabolic model of an organism or community that the file does not name. It holds 3 reactions and 12 genes.

- NAD+ + Enzyme N6-(dihydrolipoyl)lysine ⇌ NADH + H+, proton + Enzyme N6-(lipoyl)lysine in the chloroplast. enzyme N6-(dihydrolipoyl)lysine:NAD+ oxidoreductase (EC 1.8.1.4), encoded by (lcl_NC_039358.1_prot_XP_026408735.1_4685 or lcl_NC_039358.1_prot_XP_026408741.1_4686 or lcl_NC_039363.1_prot_XP_026392677.1_2375 or lcl_NC_039363.1_prot_XP_026392678.1_2376) and lcl_NC_039359.1_prot_XP_026446358.1_608 and At2g35370 and (lcl_NC_039359.1_prot_XP_026447349.1_2241 or lcl_NC_039359.1_prot_XP_026449254.1_5301).
- 2 [FA0705] CoA 2:0 [Acetyl coenzyme A] + 4 H+, proton ⇌ CoA + Acetoacetyl-CoA in the chloroplast. acetyl-CoA:acetyl-CoA C-acetyltransferase (EC 2.3.1.16, 2.3.1.9), encoded by lcl_NC_039358.1_prot_XP_026406624.1_4402 or lcl_NC_039358.1_prot_XP_026406632.1_4403 or lcl_NC_039363.1_prot_XP_026392912.1_2656. Evidence and GPR from Uniprot or BRENDA
- H2O, water + NAD+ + 4-Trimethylammoniobutanal → NADH + H+, proton + 4-Trimethylammoniobutanoate in the chloroplast. 4-trimethylammoniobutanal:NAD+ 1-oxidoreductase; (EC 1.2.1.3, 1.2.1.47), encoded by lcl_NC_039361.1_prot_XP_026381760.1_3411. Imported from aragem model, gpr from Uniprot

Genes: lcl_NC_039358.1_prot_XP_026408735.1_4685, lcl_NC_039358.1_prot_XP_026408741.1_4686, lcl_NC_039363.1_prot_XP_026392677.1_2375, lcl_NC_039363.1_prot_XP_026392678.1_2376, lcl_NC_039359.1_prot_XP_026446358.1_608, At2g35370, lcl_NC_039359.1_prot_XP_026447349.1_2241, lcl_NC_039359.1_prot_XP_026449254.1_5301, lcl_NC_039361.1_prot_XP_026381760.1_3411, lcl_NC_039358.1_prot_XP_026406624.1_4402, lcl_NC_039358.1_prot_XP_026406632.1_4403, lcl_NC_039363.1_prot_XP_026392912.1_2656